Carbapenem biosynthesis - Brachyspira hyodysenteriae JR80
KEGG pathway bhyj00332
Organism: Brachyspira hyodysenteriae JR80 (Prokaryotes > Bacteria > Spirochaetota > Brachyspira)
Projected from a reference pathway through KEGG orthologs, so not all of it need apply to this organism.
Only part of this genome's gene assignments is listed here.
Class: Metabolism > Biosynthesis of other secondary metabolites

Carbapenems are broad-spectrum beta-lactam antibiotics, which are often considered as the antibiotics of last resort. A naturally occurring carbapenem, thienamycin, was first discovered in Streptomyces cattleya. This diagram shows how a simple carbapenem, carbapenem-3-carboxylate, is synthesized from malonyl-CoA and pyrroline-5-carboxylate. For structurally complex carbapenems, such as thienamycin, olivanic acid, epi-thienamycin and carbapenems of the OA-6129 group, uncertainty remains about the mechanism and timing for the inversion of the C-5 carbapenam bridgehead, the desaturation of the C-2/C-3 bond and the attachment of the C-2 and C-6 side chains.

Reactions:
- L-Glutamate => L-Glutamyl 5-phosphate. ATP + L-Glutamate <=> ADP + L-Glutamyl 5-phosphate (R00239, EC 2.7.2.11). Catalysed by glutamate 5-kinase: proB (JR80WH_000459).
